pseudomonas_carveme (bnsb-lab-iith/NAViFluX): TCA cycle
Organism: an organism or community that the file does not name
3 reactions and 7 genes.
The model file names no subsystems; reactions are grouped by the subsystem or pathway that their identifiers have in BiGG, VMH, KEGG or MetaCyc, so a group may be only a fragment of its pathway.

- ATP + Bicarbonate + Pyruvate -> ADP + H+ + Oxaloacetate + Phosphate in the cytosol. Pyruvate carboxylase (EC 6.4.1.1), encoded by NP_249185.1 or NP_250091.1 or (NP_254122.1 and NP_254123.1).
- Dihydrolipoamide + NAD+ -> H+ + Lipoamide + NADH in the cytosol. Pyruvate dehydrogenase (dihydrolipoamide dehydrogenase) reversible (EC 1.8.1.4), encoded by NP_250278.1 or NP_253516.1.
- 2-Oxoglutarate + H+ + Lipoamide <-> CO2 + S Succinyldihydrolipoamide in the cytosol. Oxoglutarate dehydrogenase (lipoamide) (EC 1.2.4.2), encoded by NP_250276.1.

Genes: NP_250276.1, NP_249185.1, NP_250091.1, NP_254122.1, NP_254123.1, NP_250278.1, NP_253516.1